Fructose and mannose metabolism in Firmicutes bacterium CAG:791
Subsystem of 1262993.0 (lanl/friendlyNets), a genome-scale metabolic model of Firmicutes bacterium CAG:791. It holds 7 reactions and 7 genes.
The model file names no subsystems; reactions are grouped by the subsystem or pathway that their identifiers have in BiGG, VMH, KEGG or MetaCyc, so a group may be only a fragment of its pathway.

- GDP-mannose => H2O + GDP-4-dehydro-D-rhamnose in the cytosol. GDP-mannose 4,6-hydro-lyase (GDP-4-dehydro-6-deoxy-D-mannose-forming) (EC 4.2.1.47), encoded by CCX64146.1.
- GDP-L-fucose + NADP <=> NADPH + H+ + GDP-4-dehydro-D-rhamnose in the cytosol. GDP-L-fucose:NADP+ 4-oxidoreductase (3,5-epimerizing) (EC 1.1.1.271), encoded by CCX64144.1.
- ATP + D-fructose-1-phosphate => ADP + H+ + D-fructose-1,6-bisphosphate in the cytosol. ATP:D-fructose-1-phosphate 6-phosphotransferase (EC 2.7.1.56), encoded by CCX64106.1.
- D-fructose-1-phosphate <=> D-Glyceraldehyde + Glycerone-phosphate in the cytosol. D-Fructose 1-phosphate D-glyceraldehyde-3-phosphate-lyase (EC 4.1.2.13), encoded by CCX65486.1.
- Sorbitol + NAD <=> NADH + H+ + D-Fructose in the cytosol. D-Glucitol:NAD+ 2-oxidoreductase (EC 1.1.1.124, 1.1.1.138, 1.1.1.14), encoded by CCX64281.1 or CCX64951.1.
- D-mannose-6-phosphate <=> D-Mannose1-phosphate in the cytosol. D-Mannose 6-phosphate 1,6-phosphomutase (EC 5.4.2.8), encoded by CCX65866.1.
- NAD + D-mannitol-1-phosphate => NADH + H+ + 6-O-phosphonato-beta-D-fructofuranose in the cytosol. D-Mannitol-1-phosphate:NAD+ 5-oxidoreductase (EC 1.1.1.140), no gene assigned.

Genes: CCX64146.1, CCX64106.1, CCX65486.1, CCX64144.1, CCX64281.1, CCX64951.1, CCX65866.1